One subsystem of Path2Models BMID000000142141, a genome-scale metabolic model of Klebsiella pneumoniae subsp. pneumoniae 1084: 13 reactions and 8 genes.
The model assigns no subsystems; reactions are grouped by the KEGG pathway of their KEGG reaction, so a group may be only a fragment of its pathway. Arrows are two-way because the pipeline did not curate directions.

- H2O + 5-Fluoromuconolactone <-> 2 H(+) + maleylacetate + fluoride in the intracellular. 5-fluoromuconolactone lactonohydrolase (EC 3.1.1.45), encoded by A79E_0701 or A79E_4862.
- H2O + 4-Fluoromuconolactone <-> 2 H(+) + maleylacetate + fluoride in the intracellular. 4-fluoromuconolactone lactonohydrolase (EC 3.1.1.45), encoded by A79E_0701 or A79E_4862.
- 2 H(+) + 2-fluoromuconate <-> dioxygen + 3-fluorocatechol in the intracellular. 3-fluorocatechol:oxygen 1,2-oxidoreductase (EC 1.13.11.1), encoded by A79E_2372.
- H(+) + NAD(+) + 3-Fluorocyclohexadiene-cis,cis-1,2-diol-1-carboxylate <-> H(+) + NADH(2-) + CO(2) + 3-fluorocatechol in the intracellular. 3-fluorocyclohexadiene-cis,cis-1,2-diol-1-carboxylate:NAD+oxidoreductase (decarboxylating) (EC 1.3.1.25), encoded by A79E_2376.
- H(+) + NAD(+) + 4-Fluorocyclohexadiene-cis,cis-1,2-diol-1-carboxylate <-> H(+) + NADH(2-) + CO(2) + 4-Fluorocatechol in the intracellular. 4-fluorocyclohexadiene-cis,cis-1,2-diol-1-carboxylate:NAD+oxidoreductase (decarboxylating) (EC 1.3.1.25), encoded by A79E_2376.
- H(+) + NAD(+) + 5-Fluorocyclohexadiene-cis,cis-1,2-diol-1-carboxylate <-> H(+) + NADH(2-) + CO(2) + 4-Fluorocatechol in the intracellular. 5-Fluorocyclohexadiene-cis,cis-1,2-diol-1-carboxylate:NAD+oxidoreductase (decarboxylating) (EC 1.3.1.25), encoded by A79E_2376.
- 2 H(+) + 3-Fluoro-cis,cis-muconate <-> dioxygen + 4-Fluorocatechol in the intracellular. 4-fluorocatechol:oxygen 1,2-oxidoreductase (EC 1.13.11.1), encoded by A79E_2372.
- H(+) + NADH(2-) + dioxygen + 3-fluorobenzoate <-> NAD(+) + 5-Fluorocyclohexadiene-cis,cis-1,2-diol-1-carboxylate in the intracellular. 3-fluorobenzoate,NADH:oxygen oxidoreductase (1,2-hydroxylating) (EC 1.14.12.10), encoded by A79E_2373 or A79E_2374 or A79E_2375.
- H(+) + NADH(2-) + dioxygen + 4-fluorobenzoate <-> NAD(+) + 4-Fluorocyclohexadiene-cis,cis-1,2-diol-1-carboxylate in the intracellular. 4-fluorobenzoate,NADH:oxygen oxidoreductase (1,2-hydroxylating) (EC 1.14.12.10), encoded by A79E_2373 or A79E_2374 or A79E_2375.
- H(+) + NADH(2-) + dioxygen + 2-fluorobenzoate <-> NAD(+) + 2-Fluorocyclohexadiene-cis,cis-1,2-diol-1-carboxylate in the intracellular. 2-fluorobenzoate,NADH:oxygen oxidoreductase (1,2-hydroxylating) (EC 1.14.12.10), encoded by A79E_2373 or A79E_2374 or A79E_2375.
- H(+) + NADH(2-) + dioxygen + 2-fluorobenzoate <-> NAD(+) + 6-Fluorocyclohexadiene-cis,cis-1,2-diol-1-carboxylate in the intracellular. 2-fluorobenzoate,NADH:oxygen oxidoreductase (1,2-hydroxylating) (EC 1.14.12.10), encoded by A79E_2373 or A79E_2374 or A79E_2375.
- H(+) + NADH(2-) + dioxygen + 3-fluorobenzoate <-> NAD(+) + 3-Fluorocyclohexadiene-cis,cis-1,2-diol-1-carboxylate in the intracellular. 3-fluorobenzoate,NADH:oxygen oxidoreductase (1,2-hydroxylating) (EC 1.14.12.10), encoded by A79E_2373 or A79E_2374 or A79E_2375.
- H(+) + 3-Fluoro-cis,cis-muconate <-> 4-Fluoromuconolactone in the intracellular. 4-fluoromuconolactone lyase (decyclizing) (EC 5.5.1.1), encoded by A79E_2370.

Genes: A79E_0701, A79E_4862, A79E_2372, A79E_2373, A79E_2374, A79E_2375, A79E_2376, A79E_2370

Subsystem: Fluorobenzoate degradation